Pathway: Ether lipid metabolism - Proteus mirabilis HI4320
KEGG pathway pmr00565
Organism: Proteus mirabilis HI4320 (Prokaryotes > Bacteria > Enterobacteria > Proteus)
The steps and any description are KEGG's general ones. This genome's genes are matched to them by orthology.
Class: Metabolism > Lipid metabolism

## Reactions
  O-1-Alk-1-enyl-2-acyl-sn-glycero-3-phosphoethanolamine => 1-(1-Alkenyl)-sn-glycero-3-phosphoethanolamine. O-1-Alk-1-enyl-2-acyl-sn-glycero-3-phosphoethanolamine + H2O <=> 1-(1-Alkenyl)-sn-glycero-3-phosphoethanolamine + Carboxylate (R07379, EC 3.1.1.4). Catalysed by phospholipase A1/A2: pldA (PMI3344).
  1-Radyl-2-acyl-sn-glycero-3-phosphocholine => 1-Organyl-2-lyso-sn-glycero-3-phosphocholine. 1-Radyl-2-acyl-sn-glycero-3-phosphocholine + H2O <=> 1-Organyl-2-lyso-sn-glycero-3-phosphocholine + Carboxylate (R07387, EC 3.1.1.4). Catalysed by phospholipase A1/A2: pldA.
